# Methane metabolism - Staphylococcus xylosus HKUOPL8
KEGG pathway sxy00680
Organism: Staphylococcus xylosus HKUOPL8 (Prokaryotes > Bacteria > Bacilli > Staphylococcus)
Derived from the reference map by orthology, which does not show that the pathway is active here.
Class: Metabolism > Energy metabolism

Methane is metabolized principally by methanotrophs and methanogens in the global carbon cycle. Methanotrophs consume methane as the only source of carbon, while methanogens produce methane as a metabolic byproduct. Methylotrophs, which are microorganisms that can obtain energy for growth by oxidizing one-carbon compounds, such as methanol and methane, are situated between methanotrophs and methanogens. Methanogens can obtain energy for growth by converting a limited number of substrates to methane under anaerobic conditions. Three types of methanogenic pathways are known: CO2 to methane, methanol to methane, and acetate to methane. Methanogens use 2-mercaptoethanesulfonate (CoM; coenzyme M) as the terminal methyl carrier in methanogenesis and have four enzymes for CoM biosynthesis. Coenzyme B-Coenzyme M heterodisulfide reductase (Hdr), requiring for the final reaction steps of methanogenic pathway, is divided into two types: cytoplasmic HdrABC in most methanogens and membrane-bound HdrED in Methanosarcina species. In methanotrophs and methyltrophs methane is oxidized to form formaldehyde, which is at the diverging point for further oxidation to CO2 for energy source and assimilation for biosynthesis. There are three pathways that convert formaldehyde to C2 or C3 compounds: serine pathway, ribulose monophosphate pathway, and xylulose monophosphate pathway. The first two pathways are found in prokaryotes and the third is found in yeast. As a special case of methylotrophs, various amines can be used as carbon sources in trimethylamine metabolism.

Formaldehyde assimilation, ribulose monophosphate pathway (module M00345, complete in this genome)
(1) D-Ribulose 5-phosphate + Formaldehyde <=> D-arabino-Hex-3-ulose 6-phosphate (R05338, EC 4.1.2.43). Catalysed by 3-hexulose-6-phosphate synthase: BE24_00590.
(2) D-arabino-Hex-3-ulose 6-phosphate <=> D-Fructose 6-phosphate (R05339, EC 5.3.1.27). Catalysed by 6-phospho-3-hexuloisomerase: BE24_00595.
(3) D-Fructose 6-phosphate => D-Fructose 1,6-bisphosphate. ATP + D-Fructose 6-phosphate <=> ADP + D-Fructose 1,6-bisphosphate (R00756, EC 2.7.1.11). Catalysed by 6-phosphofructokinase 1: BE24_06130.
(4) D-Fructose 1,6-bisphosphate <=> D-Glyceraldehyde 3-phosphate. D-Fructose 1,6-bisphosphate <=> Glycerone phosphate + D-Glyceraldehyde 3-phosphate (R01068, EC 4.1.2.13). Catalysed by fructose-bisphosphate aldolase, class I: BE24_10980; fructose-bisphosphate aldolase, class II: BE24_08095.

Further reactions
- Glycine => L-Serine. 5,10-Methylenetetrahydrofolate + Glycine + H2O <=> Tetrahydrofolate + L-Serine (R00945, EC 2.1.2.1). Catalysed by glycine hydroxymethyltransferase: BE24_08035.
- 2-Phospho-D-glycerate <=> Phosphoenolpyruvate. 2-Phospho-D-glycerate <=> Phosphoenolpyruvate + H2O (R00658, EC 4.2.1.11). Catalysed by enolase 1/2/3: eno (BE24_01665).
- Oxaloacetate => (S)-Malate. (S)-Malate + NAD+ <=> Oxaloacetate + NADH + H+ (R00342, EC 1.1.1.37). Catalysed by malate dehydrogenase: BE24_01215.
- Acetate <=> Acetyl phosphate. ATP + Acetate <=> ADP + Acetyl phosphate (R00315, EC 2.7.2.1). Catalysed by acetate kinase: BE24_06200.
- Acetyl phosphate <=> Acetyl-CoA. Acetyl-CoA + Orthophosphate <=> CoA + Acetyl phosphate (R00230, EC 2.3.1.8). Catalysed by phosphate acetyltransferase: eutD (BE24_00730).
- Acetate <=> Acetyl-CoA. ATP + Acetate + CoA <=> AMP + Diphosphate + Acetyl-CoA (R00235, EC 6.2.1.1). Catalysed by acetyl-CoA synthetase: BE24_06315, BE24_12870.
- (2R)-3-Sulfolactate => 3-Sulfopyruvate. (2R)-3-Sulfolactate + NAD+ <=> 3-Sulfopyruvate + NADH + H+ (R07136, EC 1.1.1.37). Catalysed by malate dehydrogenase: BE24_01215.
- D-Fructose 1,6-bisphosphate => D-Fructose 6-phosphate. D-Fructose 1,6-bisphosphate + H2O <=> D-Fructose 6-phosphate + Orthophosphate (R00762, EC 3.1.3.11). Catalysed by fructose-1,6-bisphosphatase III: BE24_10030.
- 3-Phospho-D-glycerate => 3-Phosphonooxypyruvate. 3-Phospho-D-glycerate + NAD+ <=> 3-Phosphonooxypyruvate + NADH + H+ (R01513, EC 1.1.1.95). Catalysed by D-3-phosphoglycerate dehydrogenase / 2-oxoglutarate reductase: BE24_06275.
- L-Serine => 5,10-Methylenetetrahydromethanopterin. L-Serine + 5,6,7,8-Tetrahydromethanopterin <=> 5,10-Methylenetetrahydromethanopterin + Glycine + H2O (R09099, EC 2.1.2.1). Catalysed by glycine hydroxymethyltransferase: BE24_08035.
- 2-Phospho-D-glycerate <=> 3-Phospho-D-glycerate (R01518, EC 5.4.2.11, 5.4.2.12). Catalysed by 2,3-bisphosphoglycerate-dependent phosphoglycerate mutase: BE24_13215, gpmA (BE24_09590); 2,3-bisphosphoglycerate-independent phosphoglycerate mutase: BE24_01660.
- Formate => CO2. Formate + NAD+ <=> H+ + CO2 + NADH (R00519, EC 1.17.1.9). Catalysed by formate dehydrogenase major subunit: BE24_08975.

Compounds on the reference map, across all species
CO2; Pyruvate; Acetyl-CoA; Acetate; Oxaloacetate; Glycine; Glyoxylate; Formate; L-Serine; Formaldehyde; Phosphoenolpyruvate; L-Tyrosine; D-Fructose 6-phosphate; Tetrahydrofolate; Glycerone phosphate; D-Glyceraldehyde 3-phosphate; Methanol; 5,10-Methylenetetrahydrofolate; (S)-Malate; Hydroxypyruvate; Glycerone; 3-Phospho-D-glycerate; D-Ribulose 5-phosphate; Methylamine; Acetyl phosphate; D-Xylulose 5-phosphate; CO; D-Glycerate; 2-Oxoadipate; D-Fructose 1,6-bisphosphate; Tyramine; Dimethylamine; Trimethylamine; Sulfoacetaldehyde; 2-Phospho-D-glycerate; Methanofuran; Coenzyme F420; Formylmethanofuran; O-Phospho-L-serine; S-Formylglutathione; N-Methyl-L-glutamate; Reduced coenzyme F420; Trimethylamine N-oxide; 5,6,7,8-Tetrahydromethanopterin; 5-Formyl-5,6,7,8-tetrahydromethanopterin; Methane; 3-Phosphonooxypyruvate; Coenzyme M; 2-(Methylthio)ethanesulfonate; 5,10-Methenyltetrahydromethanopterin; L-Malyl-CoA; 5,10-Methylenetetrahydromethanopterin; 5-Methyl-5,6,7,8-tetrahydromethanopterin; Coenzyme B; 5-Amino-6-(1-D-ribitylamino)uracil; Coenzyme M 7-mercaptoheptanoylthreonine-phosphate heterodisulfide; 3-Sulfopyruvate; D-arabino-Hex-3-ulose 6-phosphate; (2R)-O-Phospho-3-sulfolactate; (2R)-3-Sulfolactate; S-(Hydroxymethyl)glutathione; (R)-(Homo)2-citrate; 2-Oxopimelate; 2-Oxosuberate; 7-Oxoheptanoic acid; 7-Mercaptoheptanoic acid; 7-Mercaptoheptanoylthreonine; (-)-threo-Iso(homo)2-citrate; (R)-(Homo)3-citrate; (-)-threo-Iso(homo)3-citrate; 5-Methyl-H4SPT; Tetrahydrosarcinapterin; Coenzyme F420-3; Coenzyme F420-1; Coenzyme F420-0; 7,8-Didemethyl-8-hydroxy-5-deazariboflavin; (2S)-Lactyl-2-diphospho-5'-guanosine; (2S)-2-Phospholactate; cis-(Homo)2-aconitate; cis-(Homo)3-aconitate; gamma-Glutamyltyramine; (5-Formylfuran-3-yl)methyl phosphate; [5-(Aminomethyl)furan-3-yl]methyl phosphate; [5-(Aminomethyl)furan-3-yl]methyl diphosphate; (4-{4-[2-(gamma-L-Glutamylamino)ethyl]phenoxymethyl}furan-2-yl)methanamine; 5-Amino-5-(4-hydroxybenzyl)-6-(D-ribitylimino)-5,6-dihydrouracil; Dehydro coenzyme F420-0; Enolpyruvoyl-2-diphospho-5'-guanosine

Modules complete in this genome
- Formaldehyde assimilation, ribulose monophosphate pathway (M00345)

Related pathways
- Glycolysis / Gluconeogenesis; Pentose phosphate pathway; Glycine, serine and threonine metabolism; Lysine biosynthesis; Glyoxylate and dicarboxylate metabolism; Other carbon fixation pathways; Riboflavin metabolism; Folate biosynthesis; Nitrogen metabolism; Sulfur metabolism
